One subsystem of 163 (emmaatlls/git_repository_emma), a genome-scale metabolic model of an organism or community that the file does not name: 3 reactions and 3 genes.
The model file names no subsystems; reactions are grouped by the subsystem or pathway that their identifiers have in BiGG, VMH, KEGG or MetaCyc, so a group may be only a fragment of its pathway.

1. Dehydrogluconokinase, EC 2.7.1.13
   2-Dehydro-D-gluconate + ATP + 2 H+ -> 6-Phospho-2-dehydro-D-gluconate + ADP  (cytosol)
   Genes: PLDIME_04801

2. Phosphogluconate 2 dehydrogenase, EC 1.1.1.43
   6-Phospho-2-dehydro-D-gluconate + Nicotinamide adenine dinucleotide phosphate - reduced <-> 6-Phospho-D-gluconate + 2 H+ + Nicotinamide adenine dinucleotide phosphate  (cytosol)
   Genes: PLDIME_04799

3. Gluconate 2 dehydrogenase  periplasm
   D-Gluconate [periplasm] + Ubiquinone-8 [cytosol] <-> 2-Dehydro-D-gluconate [periplasm] + Ubiquinol-8 [cytosol]
   Genes: PLDIME_04234

Subsystem: Glycolysis